Pathway: Base excision repair - Glaesserella parasuis ZJ0906
KEGG pathway hpaz03410
Organism: Glaesserella parasuis ZJ0906 (Prokaryotes > Bacteria > other Gammaproteobacteria > Glaesserella)
The steps and any description are KEGG's general ones. This genome's genes are matched to them by orthology.
Class: Genetic Information Processing > Replication and repair

Base excision repair (BER) is the predominant DNA damage repair pathway for the processing of small base lesions, derived from oxidation and alkylation damages. BER is normally defined as DNA repair initiated by lesion-specific DNA glycosylases and completed by either of the two sub-pathways: short-patch BER where only one nucleotide is replaced and long-patch BER where 2-13 nucleotides are replaced. Each sub-pathway of BER relies on the formation of protein complexes that assemble at the site of the DNA lesion and facilitate repair in a coordinated fashion. This process of complex formation appears to provide an increase in specificity and efficiency to the BER pathway, thereby facilitating the maintenance of genome integrity by preventing the accumulation of highly toxic repair intermediates.

Genes:
  K756_06005: endonuclease III [K10773; EC 3.2.2.-, 4.2.99.18]
  K756_00235: uracil-DNA glycosylase [K03648; EC 3.2.2.27]
  K756_00120: A/G-specific DNA-adenine glycosylase [K03575; EC 3.2.2.31]
  K756_01725: formamidopyrimidine/5-formyluracil/5-hydroxymethyluracil DNA glycosylase [K10563; EC 3.2.2.23, 4.2.99.18]
  K756_04980: exonuclease III [K01142; EC 3.1.11.2]
  K756_11470: endonuclease IV [K01151; EC 3.1.21.2]
  K756_06165: DNA polymerase I [K02335; EC 2.7.7.7]
  K756_05195: single-stranded-DNA-specific exonuclease RecJ [K07462; EC 3.1.-.-]
  ligA (K756_07105): NAD-dependent DNA ligase LigA [K01972; EC 6.5.1.2]
